# Degradation of aromatic compounds - Aeribacillus composti
KEGG pathway acop01220
Organism: Aeribacillus composti (Prokaryotes > Bacteria > Bacilli > Aeribacillus)
Genes are placed on KEGG's reference pathway by orthology. The organism may not use every step.
Class: Pathway map

Microorganisms are known to be capable of degrading diverse chemical substances including man-made chemicals in the environment that are mostly aromatic compounds. This diagram illustrates combination patterns of reaction modules for biodegradation of aromatic compounds, consisting of three main types of ring dihydroxylation modules, followed by meta- or ortho-cleavage modules, together with an optional preprocessing module for converting methyl group to carboxyl group on the aromatic ring.

Catechol meta-cleavage, catechol => acetyl-CoA / 4-methylcatechol => propanoyl-CoA (module M00569, complete in this genome)
1) Catechol => 2-Hydroxymuconate semialdehyde. Catechol + Oxygen <=> 2-Hydroxymuconate semialdehyde (R00816, EC 1.13.11.2). Catalysed by catechol 2,3-dioxygenase: RI196_07890; catechol 2,3-dioxygenase: RI196_01825.
2) 2-Hydroxymuconate semialdehyde => 2-Hydroxymuconate. 2-Hydroxymuconate semialdehyde + NAD+ + H2O <=> 2-Hydroxymuconate + NADH + H+ (R02762, EC 1.2.1.85). Catalysed by aminomuconate-semialdehyde/2-hydroxymuconate-6-semialdehyde dehydrogenase: RI196_01670.
3) 2-Hydroxymuconate <=> gamma-Oxalocrotonate (R03966, EC 5.3.2.6). Catalysed by 4-oxalocrotonate tautomerase: RI196_01090, RI196_01645, RI196_07900.
4) gamma-Oxalocrotonate => 2-Hydroxy-2,4-pentadienoate. gamma-Oxalocrotonate <=> 2-Hydroxy-2,4-pentadienoate + CO2 (R02602, EC 4.1.1.77). Catalysed by 2-oxo-3-hexenedioate decarboxylase: RI196_01650.
  Alternative to steps 2-4: 2-Hydroxymuconate semialdehyde => 2-Hydroxy-2,4-pentadienoate. 2-Hydroxy-2,4-pentadienoate + Formate <=> 2-Hydroxymuconate semialdehyde + H2O (R02604, EC 3.7.1.9). Catalysed by 2-hydroxymuconate-semialdehyde hydrolase: RI196_07895.
5) 2-Hydroxy-2,4-pentadienoate => 4-Hydroxy-2-oxopentanoate. 2-Hydroxy-2,4-pentadienoate + H2O <=> 4-Hydroxy-2-oxopentanoate (R02601, EC 4.2.1.80). Catalysed by 2-keto-4-pentenoate hydratase: RI196_01665.
6) 4-Hydroxy-2-oxopentanoate => Pyruvate + Acetaldehyde. Acetaldehyde + Pyruvate <=> 4-Hydroxy-2-oxopentanoate (R00750, EC 4.1.3.39). Catalysed by 4-hydroxy 2-oxovalerate aldolase: dmpG (RI196_01655).
7) Acetaldehyde => Acetyl-CoA. Acetaldehyde + CoA + NAD+ <=> Acetyl-CoA + NADH + H+ (R00228, EC 1.2.1.10). Catalysed by acetaldehyde dehydrogenase: RI196_01660.
8) New starting compound: 4-Methylcatechol => 2-Hydroxy-5-methyl-cis,cis-muconic semialdehyde. 4-Methylcatechol + Oxygen <=> 2-Hydroxy-5-methyl-cis,cis-muconic semialdehyde (R05295, EC 1.13.11.2). Catalysed by catechol 2,3-dioxygenase: RI196_07890; catechol 2,3-dioxygenase: RI196_01825.
9) 2-Hydroxy-5-methyl-cis,cis-muconic semialdehyde => 2-Hydroxy-5-methyl-cis,cis-muconate. 2-Hydroxy-5-methyl-cis,cis-muconic semialdehyde + NAD+ + H2O <=> 2-Hydroxy-5-methyl-cis,cis-muconate + NADH + H+ (R05353, EC 1.2.1.85). Catalysed by aminomuconate-semialdehyde/2-hydroxymuconate-6-semialdehyde dehydrogenase: RI196_01670.
10) 2-Hydroxy-5-methyl-cis,cis-muconate <=> 2-Oxo-5-methyl-cis-muconate (R05389, EC 5.3.2.6). Catalysed by 4-oxalocrotonate tautomerase: RI196_01090, RI196_01645, RI196_07900.
11) 2-Oxo-5-methyl-cis-muconate => 2-Hydroxy-cis-hex-2,4-dienoate. 2-Oxo-5-methyl-cis-muconate <=> 2-Hydroxy-cis-hex-2,4-dienoate + CO2 (R05374, EC 4.1.1.77). Catalysed by 2-oxo-3-hexenedioate decarboxylase: RI196_01650.
  Alternative to steps 9-11: 2-Hydroxy-5-methyl-cis,cis-muconic semialdehyde => 2-Hydroxy-cis-hex-2,4-dienoate. 2-Hydroxy-5-methyl-cis,cis-muconic semialdehyde + H2O <=> Formate + 2-Hydroxy-cis-hex-2,4-dienoate (R05865, EC 3.7.1.9). Catalysed by 2-hydroxymuconate-semialdehyde hydrolase: RI196_07895.
12) 2-Hydroxy-cis-hex-2,4-dienoate => 4-Hydroxy-2-oxohexanoic acid. Reaction R05864. No gene is listed for this step.
13) 4-Hydroxy-2-oxohexanoic acid => Pyruvate + Propanal. Reaction R05298. No gene is listed for this step.
14) Propanal => Propanoyl-CoA. Reaction R09097. No gene is listed for this step.

Homoprotocatechuate degradation, homoprotocatechuate => 2-oxohept-3-enedioate (module M00533, complete in this genome)
1) 3,4-Dihydroxyphenylacetate => 2-Hydroxy-5-carboxymethylmuconate semialdehyde. 3,4-Dihydroxyphenylacetate + Oxygen <=> 2-Hydroxy-5-carboxymethylmuconate semialdehyde (R03303, EC 1.13.11.15). Catalysed by 3,4-dihydroxyphenylacetate 2,3-dioxygenase: RI196_01640.
2) 2-Hydroxy-5-carboxymethylmuconate semialdehyde => 5-Carboxymethyl-2-hydroxymuconate. 2-Hydroxy-5-carboxymethylmuconate semialdehyde + NAD+ + H2O <=> 5-Carboxymethyl-2-hydroxymuconate + NADH + H+ (R04418, EC 1.2.1.60). Catalysed by 5-carboxymethyl-2-hydroxymuconic-semialdehyde dehydrogenase: hpaE (RI196_16860).
3) 5-Carboxymethyl-2-hydroxymuconate <=> 5-Carboxy-2-oxohept-3-enedioate (R04379, EC 5.3.3.10). Catalysed by 5-carboxymethyl-2-hydroxymuconate isomerase: RI196_16865.
4) 5-Carboxy-2-oxohept-3-enedioate => 2-Hydroxyhepta-2,4-dienedioate. 5-Carboxy-2-oxohept-3-enedioate <=> 2-Hydroxyhepta-2,4-dienedioate + CO2 (R04380, EC 4.1.1.68). Catalysed by 5-oxopent-3-ene-1,2,5-tricarboxylate decarboxylase / 2-hydroxyhepta-2,4-diene-1,7-dioate isomerase: RI196_16870, RI196_16875.
5) 2-Hydroxyhepta-2,4-dienedioate => 2-Oxohept-3-enedioate. 2-Oxohept-3-enedioate <=> 2-Hydroxyhepta-2,4-dienedioate (R04134, EC 5.3.3.-). Catalysed by 5-oxopent-3-ene-1,2,5-tricarboxylate decarboxylase / 2-hydroxyhepta-2,4-diene-1,7-dioate isomerase: RI196_16870, RI196_16875.

Further reactions
  trans-3-Hydroxycinnamate => trans-2,3-Dihydroxycinnamate. trans-3-Hydroxycinnamate + Oxygen + NADH + H+ <=> trans-2,3-Dihydroxycinnamate + H2O + NAD+ (R06787, EC 1.14.13.127). Catalysed by 3-(3-hydroxy-phenyl)propionate hydroxylase: RI196_03305.
  4-Methylbenzyl alcohol => p-Tolualdehyde. 4-Methylbenzyl alcohol + NAD+ <=> p-Tolualdehyde + NADH + H+ (R05282, EC 1.1.1.90). Catalysed by aryl-alcohol dehydrogenase: RI196_02910, RI196_05990.
  2-Methylbenzyl alcohol => 2-Methylbenzaldehyde. 2-Methylbenzyl alcohol + NAD+ <=> 2-Methylbenzaldehyde + NADH + H+ (R05348, EC 1.1.1.90). Catalysed by aryl-alcohol dehydrogenase: RI196_02910, RI196_05990.
  3-Methylbenzyl alcohol => 3-Methylbenzaldehyde. 3-Methylbenzyl alcohol + NAD+ <=> 3-Methylbenzaldehyde + NADH + H+ (R05347, EC 1.1.1.90). Catalysed by aryl-alcohol dehydrogenase: RI196_02910, RI196_05990.
  Benzyl alcohol => Benzaldehyde. Benzyl alcohol + NAD+ <=> Benzaldehyde + NADH + H+ (R01763, EC 1.1.1.90). Catalysed by aryl-alcohol dehydrogenase: RI196_02910, RI196_05990.
  2,3-Dihydroxytoluene => 2-Hydroxy-6-keto-2,4-heptadienoate. 2,3-Dihydroxytoluene + Oxygen <=> 2-Hydroxy-6-keto-2,4-heptadienoate (R04089, EC 1.13.11.2). Catalysed by catechol 2,3-dioxygenase: RI196_07890; catechol 2,3-dioxygenase: RI196_01825.
  4-Hydroxyphenylacetate => 3,4-Dihydroxyphenylacetate. 4-Hydroxyphenylacetate + Oxygen + NADH + H+ <=> 3,4-Dihydroxyphenylacetate + NAD+ + H2O (R02698, EC 1.14.14.9). Catalysed by 4-hydroxyphenylacetate 3-monooxygenase: RI196_07870, hpaB (RI196_16905).
  3-Vinylcatechol => 2-Hydroxy-6-oxoocta-2,4,7-trienoate. 3-Vinylcatechol + Oxygen <=> 2-Hydroxy-6-oxoocta-2,4,7-trienoate (R05404, EC 1.13.11.2). Catalysed by catechol 2,3-dioxygenase: RI196_07890; catechol 2,3-dioxygenase: RI196_01825.
  2-Hydroxy-6-oxoocta-2,4,7-trienoate => Acrylic acid + 2-Hydroxy-2,4-pentadienoate. 2-Hydroxy-6-oxoocta-2,4,7-trienoate + H2O <=> 2-Hydroxy-2,4-pentadienoate + Acrylic acid (R05362, EC 3.7.1.9). Catalysed by 2-hydroxymuconate-semialdehyde hydrolase: RI196_07895.
  3-(3-Hydroxyphenyl)propanoic acid => 3-(2,3-Dihydroxyphenyl)propanoate. 3-(3-Hydroxyphenyl)propanoic acid + Oxygen + NADH + H+ <=> 3-(2,3-Dihydroxyphenyl)propanoate + H2O + NAD+ (R06786, EC 1.14.13.127). Catalysed by 3-(3-hydroxy-phenyl)propionate hydroxylase: RI196_03305.
  1-Hydroxymethylnaphthalene => 1-Naphthaldehyde. 1-Hydroxymethylnaphthalene + NAD+ <=> 1-Naphthaldehyde + NADH + H+ (R06917, EC 1.1.1.1). Catalysed by alcohol dehydrogenase, propanol-preferring: adhP (RI196_14790).
  (2-Naphthyl)methanol => 2-Naphthaldehyde. (2-Naphthyl)methanol + NAD+ <=> 2-Naphthaldehyde + NADH + H+ (R06927, EC 1.1.1.1). Catalysed by alcohol dehydrogenase, propanol-preferring: adhP.

Modules complete in this genome
  Homoprotocatechuate degradation, homoprotocatechuate => 2-oxohept-3-enedioate (M00533)
  Catechol meta-cleavage, catechol => acetyl-CoA / 4-methylcatechol => propanoyl-CoA (M00569)
